Ethylbenzene degradation in Amycolatopsis mediterranei (strain U-32)
Subsystem of Path2Models BMID000000141093, a genome-scale metabolic model of Amycolatopsis mediterranei (strain U-32). It holds 2 reactions and 8 genes.
The model assigns no subsystems; reactions are grouped by the KEGG pathway of their KEGG reaction, so a group may be only a fragment of its pathway. Arrows are two-way because the pipeline did not curate directions.

1. R05506, EC 2.3.1.-, 2.3.1.16
   CoA + 3-oxo-3-phenylpropionyl-CoA <-> acetyl-CoA(4-) + benzoyl-CoA  (intracellular)
   Genes: AMED_2631 or AMED_3855 or AMED_4613 or AMED_7190

2. R05440, EC 1.14.12.-
   H(+) + NADH(2-) + ethylbenzene + dioxygen <-> cis-1,2-dihydro-3-ethylcatechol + NAD(+)  (intracellular)
   Genes: AMED_0391 or AMED_4383 or AMED_7562 or AMED_7994